One subsystem of Model Exported from COBRA Toolbox (emilpaulitz/PCM), a genome-scale metabolic model of an organism or community that the file does not name: 153 reactions and 2 genes (part 1 of 2).

- [FA0706] 16:0-acp [Hexadecanoyl-[acyl-carrier-protein]] [chloroplast] + [GL0201] DG(16:0/16:0) [chloroplastMembrane] => holo-[acyl-carrier-protein] [chloroplast] + [GL0301] TG(16:0/16:0/16:0) [plastoglobuli]. phytyl ester synthase (EC 2.3.1.-), encoded by ATws_4_1G50340 or ATws_4_3G35650.
- [FA0706] 16:0-acp [Hexadecanoyl-[acyl-carrier-protein]] [chloroplast] + [GL0201] DG(18:1(9Z)/16:2(7Z,10Z)), prokaryotic [chloroplastMembrane] => holo-[acyl-carrier-protein] [chloroplast] + [GL0301] TG(16:0_16:2(7Z,10Z)_18:1(9Z)) [plastoglobuli]. phytyl ester synthase (EC 2.3.1.-), encoded by ATws_4_1G50340 or ATws_4_3G35650.
- [FA0706] 18:1(9Z)-acp [Oleoyl-(acyl-carrier-protein)] [chloroplast] + [GL0201] DG(16:2(7Z,10Z)/16:2(7Z,10Z)) [chloroplastMembrane] => holo-[acyl-carrier-protein] [chloroplast] + [GL0301] TG(16:2(7Z,10Z)_16:2(7Z,10Z)_18:1(9Z)) [plastoglobuli]. phytyl ester synthase (EC 2.3.1.-), encoded by ATws_4_1G50340 or ATws_4_3G35650.
- [FA0706] 18:1(9Z)-acp [Oleoyl-(acyl-carrier-protein)] [chloroplast] + [GL0201] DG(16:2(7Z,10Z)/16:3(7Z,10Z,13Z)) [chloroplastMembrane] => holo-[acyl-carrier-protein] [chloroplast] + [GL0301] TG(16:2(7Z,10Z)_16:3(7Z,10Z,13Z)_18:1(9Z)) [plastoglobuli]. phytyl ester synthase (EC 2.3.1.-), encoded by ATws_4_1G50340 or ATws_4_3G35650.
- [FA0706] 18:1(9Z)-acp [Oleoyl-(acyl-carrier-protein)] [chloroplast] + [GL0201] DG(18:1(9Z)/16:0), prokaryotic [chloroplastMembrane] => holo-[acyl-carrier-protein] [chloroplast] + [GL0301] TG(18:1(9Z)/16:0/18:1(9Z)) [plastoglobuli]. phytyl ester synthase (EC 2.3.1.-), encoded by ATws_4_1G50340 or ATws_4_3G35650.
- [FA0706] 18:1(9Z)-acp [Oleoyl-(acyl-carrier-protein)] [chloroplast] + [GL0201] DG(18:1(9Z)/16:1(7Z)), prokaryotic [chloroplastMembrane] => holo-[acyl-carrier-protein] [chloroplast] + [GL0301] TG(18:1(9Z)/16:1(7Z)/18:1(9Z)) [plastoglobuli]. phytyl ester synthase (EC 2.3.1.-), encoded by ATws_4_1G50340 or ATws_4_3G35650.
- [FA0706] 18:1(9Z)-acp [Oleoyl-(acyl-carrier-protein)] [chloroplast] + [GL0201] DG(16:0/18:3(9Z,12Z,15Z)), eukaryotic [chloroplastMembrane] => holo-[acyl-carrier-protein] [chloroplast] + [GL0301] TG(16:0_18:1(9Z)_18:3(9Z,12Z,15Z)) [plastoglobuli]. phytyl ester synthase (EC 2.3.1.-), encoded by ATws_4_1G50340 or ATws_4_3G35650.
- [FA0706] 18:1(9Z)-acp [Oleoyl-(acyl-carrier-protein)] [chloroplast] + [GL0201] DG(18:1(9Z)/16:2(7Z,10Z)), prokaryotic [chloroplastMembrane] => holo-[acyl-carrier-protein] [chloroplast] + [GL0301] TG(18:1(9Z)/16:2(7Z,10Z)/18:1(9Z)) [plastoglobuli]. phytyl ester synthase (EC 2.3.1.-), encoded by ATws_4_1G50340 or ATws_4_3G35650.
- [FA0706] 18:1(9Z)-acp [Oleoyl-(acyl-carrier-protein)] [chloroplast] + [GL0201] DG(18:2(9Z,12Z)/16:1(7Z)), prokaryotic [chloroplastMembrane] => holo-[acyl-carrier-protein] [chloroplast] + [GL0301] TG(16:1(7Z)_18:1(9Z)_18:2(9Z,12Z)) [plastoglobuli]. phytyl ester synthase (EC 2.3.1.-), encoded by ATws_4_1G50340 or ATws_4_3G35650.
- [FA0706] 18:1(9Z)-acp [Oleoyl-(acyl-carrier-protein)] [chloroplast] + [GL0201] DG(18:2(9Z,12Z)/16:2(7Z,10Z)), prokaryotic [chloroplastMembrane] => holo-[acyl-carrier-protein] [chloroplast] + [GL0301] TG(16:2(7Z,10Z)_18:1(9Z)_18:2(9Z,12Z)) [plastoglobuli]. phytyl ester synthase (EC 2.3.1.-), encoded by ATws_4_1G50340 or ATws_4_3G35650.
- [FA0706] 18:1(9Z)-acp [Oleoyl-(acyl-carrier-protein)] [chloroplast] + [GL0201] DG(18:2(9Z,12Z)/16:3(7Z,10Z,13Z)), prokaryotic [chloroplastMembrane] => holo-[acyl-carrier-protein] [chloroplast] + [GL0301] TG(16:3(7Z,10Z,13Z)_18:1(9Z)_18:2(9Z,12Z)) [plastoglobuli]. phytyl ester synthase (EC 2.3.1.-), encoded by ATws_4_1G50340 or ATws_4_3G35650.
- [FA0706] 18:1(9Z)-acp [Oleoyl-(acyl-carrier-protein)] [chloroplast] + [GL0201] DG(18:3(9Z,12Z,15Z)/16:2(7Z,10Z)), prokaryotic [chloroplastMembrane] => holo-[acyl-carrier-protein] [chloroplast] + [GL0301] TG(16:2(7Z,10Z)_18:1(9Z)_18:3(9Z,12Z,15Z)) [plastoglobuli]. phytyl ester synthase (EC 2.3.1.-), encoded by ATws_4_1G50340 or ATws_4_3G35650.
- [FA0706] 16:0-acp [Hexadecanoyl-[acyl-carrier-protein]] [chloroplast] + [GL0201] DG(18:2(9Z,12Z)/16:1(7Z)), prokaryotic [chloroplastMembrane] => holo-[acyl-carrier-protein] [chloroplast] + [GL0301] TG(16:0_16:1(7Z)_18:2(9Z,12Z)) [plastoglobuli]. phytyl ester synthase (EC 2.3.1.-), encoded by ATws_4_1G50340 or ATws_4_3G35650.
- [FA0706] 18:1(9Z)-acp [Oleoyl-(acyl-carrier-protein)] [chloroplast] + [GL0201] DG(18:3(9Z,12Z,15Z)/16:3(7Z,10Z,13Z)), prokaryotic [chloroplastMembrane] => holo-[acyl-carrier-protein] [chloroplast] + [GL0301] TG(18:3(9Z,12Z,15Z)/16:3(7Z,10Z,13Z)/18:1(9Z)) [plastoglobuli]. phytyl ester synthase (EC 2.3.1.-), encoded by ATws_4_1G50340 or ATws_4_3G35650.
- [FA0706] 18:1(9Z)-acp [Oleoyl-(acyl-carrier-protein)] [chloroplast] + [GL0201] DG(18:1(9Z)_18:2(9Z,12Z)) [chloroplastMembrane] => holo-[acyl-carrier-protein] [chloroplast] + [GL0301] TG(18:1(9Z)/18:2(9Z,12Z)/18:1(9Z)) [plastoglobuli]. phytyl ester synthase (EC 2.3.1.-), encoded by ATws_4_1G50340 or ATws_4_3G35650.
- [FA0706] 18:1(9Z)-acp [Oleoyl-(acyl-carrier-protein)] [chloroplast] + [GL0201] DG(18:2(9Z,12Z)/18:2(9Z,12Z)) [chloroplastMembrane] => holo-[acyl-carrier-protein] [chloroplast] + [GL0301] TG(18:1(9Z)_18:2(9Z,12Z)_18:2(9Z,12Z)) [plastoglobuli]. phytyl ester synthase (EC 2.3.1.-), encoded by ATws_4_1G50340 or ATws_4_3G35650.
- [FA0706] 18:1(9Z)-acp [Oleoyl-(acyl-carrier-protein)] [chloroplast] + [GL0201] DG(18:2(9Z,12Z)_18:3(9Z,12Z,15Z)) [chloroplastMembrane] => holo-[acyl-carrier-protein] [chloroplast] + [GL0301] TG(18:1(9Z)_18:2(9Z,12Z)_18:3(9Z,12Z,15Z)) [plastoglobuli]. phytyl ester synthase (EC 2.3.1.-), encoded by ATws_4_1G50340 or ATws_4_3G35650.
- [FA0705] CoA 18:2(9Z,12Z) [Linoleoyl-CoA] [chloroplastMembrane] + [GL0201] DG(16:0/16:0) [chloroplastMembrane] => CoA [chloroplast] + [GL0301] TG(16:0/16:0/18:2(9Z,12Z)) [plastoglobuli]. phytyl ester synthase (EC 2.3.1.-), encoded by ATws_4_1G50340 or ATws_4_3G35650.
- [FA0705] CoA 18:2(9Z,12Z) [Linoleoyl-CoA] [chloroplastMembrane] + [GL0201] DG(16:1(7Z)_16:0) [chloroplastMembrane] => CoA [chloroplast] + [GL0301] TG(16:0_16:1(7Z)_18:2(9Z,12Z)) [plastoglobuli]. phytyl ester synthase (EC 2.3.1.-), encoded by ATws_4_1G50340 or ATws_4_3G35650.
- [FA0705] CoA 18:2(9Z,12Z) [Linoleoyl-CoA] [chloroplastMembrane] + [GL0201] DG(16:1(7Z)/16:1(7Z)) [chloroplastMembrane] => CoA [chloroplast] + [GL0301] TG(16:1(7Z)_16:1(7Z)_18:2(9Z,12Z)) [plastoglobuli]. phytyl ester synthase (EC 2.3.1.-), encoded by ATws_4_1G50340 or ATws_4_3G35650.
- [FA0705] CoA 18:2(9Z,12Z) [Linoleoyl-CoA] [chloroplastMembrane] + [GL0201] DG(16:1(7Z)_16:2(7Z,10Z)) [chloroplastMembrane] => CoA [chloroplast] + [GL0301] TG(16:1(7Z)_16:2(7Z,10Z)_18:2(9Z,12Z)) [plastoglobuli]. phytyl ester synthase (EC 2.3.1.-), encoded by ATws_4_1G50340 or ATws_4_3G35650.
- [FA0705] CoA 18:2(9Z,12Z) [Linoleoyl-CoA] [chloroplastMembrane] + [GL0201] DG(16:2(7Z,10Z)/16:2(7Z,10Z)) [chloroplastMembrane] => CoA [chloroplast] + [GL0301] TG(16:2(7Z,10Z)_16:2(7Z,10Z)_18:2(9Z,12Z)) [plastoglobuli]. phytyl ester synthase (EC 2.3.1.-), encoded by ATws_4_1G50340 or ATws_4_3G35650.
- [FA0706] 16:0-acp [Hexadecanoyl-[acyl-carrier-protein]] [chloroplast] + [GL0201] DG(18:2(9Z,12Z)/16:2(7Z,10Z)), prokaryotic [chloroplastMembrane] => holo-[acyl-carrier-protein] [chloroplast] + [GL0301] TG(18:2(9Z,12Z)/16:2(7Z,10Z)/16:0) [plastoglobuli]. phytyl ester synthase (EC 2.3.1.-), encoded by ATws_4_1G50340 or ATws_4_3G35650.
- [FA0705] CoA 18:2(9Z,12Z) [Linoleoyl-CoA] [chloroplastMembrane] + [GL0201] DG(16:2(7Z,10Z)/16:3(7Z,10Z,13Z)) [chloroplastMembrane] => CoA [chloroplast] + [GL0301] TG(16:2(7Z,10Z)_16:3(7Z,10Z,13Z)_18:2(9Z,12Z)) [plastoglobuli]. phytyl ester synthase (EC 2.3.1.-), encoded by ATws_4_1G50340 or ATws_4_3G35650.
- [FA0705] CoA 18:2(9Z,12Z) [Linoleoyl-CoA] [chloroplastMembrane] + [GL0201] DG(18:1(9Z)/16:0), prokaryotic [chloroplastMembrane] => CoA [chloroplast] + [GL0301] TG(16:0_18:1(9Z)_18:2(9Z,12Z)) [plastoglobuli]. phytyl ester synthase (EC 2.3.1.-), encoded by ATws_4_1G50340 or ATws_4_3G35650.
- [FA0705] CoA 18:2(9Z,12Z) [Linoleoyl-CoA] [chloroplastMembrane] + [GL0201] DG(18:1(9Z)/16:1(7Z)), prokaryotic [chloroplastMembrane] => CoA [chloroplast] + [GL0301] TG(16:1(7Z)_18:1(9Z)_18:2(9Z,12Z)) [plastoglobuli]. phytyl ester synthase (EC 2.3.1.-), encoded by ATws_4_1G50340 or ATws_4_3G35650.
- [FA0705] CoA 18:2(9Z,12Z) [Linoleoyl-CoA] [chloroplastMembrane] + [GL0201] DG(16:0/18:3(9Z,12Z,15Z)), eukaryotic [chloroplastMembrane] => CoA [chloroplast] + [GL0301] TG(16:0_18:2(9Z,12Z)_18:3(9Z,12Z,15Z)) [plastoglobuli]. phytyl ester synthase (EC 2.3.1.-), encoded by ATws_4_1G50340 or ATws_4_3G35650.
- [FA0705] CoA 18:2(9Z,12Z) [Linoleoyl-CoA] [chloroplastMembrane] + [GL0201] DG(18:1(9Z)/16:2(7Z,10Z)), prokaryotic [chloroplastMembrane] => CoA [chloroplast] + [GL0301] TG(16:2(7Z,10Z)_18:1(9Z)_18:2(9Z,12Z)) [plastoglobuli]. phytyl ester synthase (EC 2.3.1.-), encoded by ATws_4_1G50340 or ATws_4_3G35650.
- [FA0705] CoA 18:2(9Z,12Z) [Linoleoyl-CoA] [chloroplastMembrane] + [GL0201] DG(18:2(9Z,12Z)/16:1(7Z)), prokaryotic [chloroplastMembrane] => CoA [chloroplast] + [GL0301] TG(16:1(7Z)_18:2(9Z,12Z)_18:2(9Z,12Z)) [plastoglobuli]. phytyl ester synthase (EC 2.3.1.-), encoded by ATws_4_1G50340 or ATws_4_3G35650.
- [FA0705] CoA 18:2(9Z,12Z) [Linoleoyl-CoA] [chloroplastMembrane] + [GL0201] DG(18:2(9Z,12Z)/16:2(7Z,10Z)), prokaryotic [chloroplastMembrane] => CoA [chloroplast] + [GL0301] TG(16:2(7Z,10Z)_18:2(9Z,12Z)_18:2(9Z,12Z)) [plastoglobuli]. phytyl ester synthase (EC 2.3.1.-), encoded by ATws_4_1G50340 or ATws_4_3G35650.
- [FA0705] CoA 18:2(9Z,12Z) [Linoleoyl-CoA] [chloroplastMembrane] + [GL0201] DG(18:2(9Z,12Z)/16:3(7Z,10Z,13Z)), prokaryotic [chloroplastMembrane] => CoA [chloroplast] + [GL0301] TG(16:3(7Z,10Z,13Z)_18:2(9Z,12Z)_18:2(9Z,12Z)) [plastoglobuli]. phytyl ester synthase (EC 2.3.1.-), encoded by ATws_4_1G50340 or ATws_4_3G35650.
- [FA0705] CoA 18:2(9Z,12Z) [Linoleoyl-CoA] [chloroplastMembrane] + [GL0201] DG(18:3(9Z,12Z,15Z)/16:2(7Z,10Z)), prokaryotic [chloroplastMembrane] => CoA [chloroplast] + [GL0301] TG(16:2(7Z,10Z)_18:2(9Z,12Z)_18:3(9Z,12Z,15Z)) [plastoglobuli]. phytyl ester synthase (EC 2.3.1.-), encoded by ATws_4_1G50340 or ATws_4_3G35650.
- [FA0705] CoA 18:2(9Z,12Z) [Linoleoyl-CoA] [chloroplastMembrane] + [GL0201] DG(18:3(9Z,12Z,15Z)/16:3(7Z,10Z,13Z)), prokaryotic [chloroplastMembrane] => CoA [chloroplast] + [GL0301] TG(16:3(7Z,10Z,13Z)_18:2(9Z,12Z)_18:3(9Z,12Z,15Z)) [plastoglobuli]. phytyl ester synthase (EC 2.3.1.-), encoded by ATws_4_1G50340 or ATws_4_3G35650.
- [FA0706] 16:0-acp [Hexadecanoyl-[acyl-carrier-protein]] [chloroplast] + [GL0201] DG(18:2(9Z,12Z)/16:3(7Z,10Z,13Z)), prokaryotic [chloroplastMembrane] => holo-[acyl-carrier-protein] [chloroplast] + [GL0301] TG(18:2(9Z,12Z)/16:3(7Z,10Z,13Z)/16:0) [plastoglobuli]. phytyl ester synthase (EC 2.3.1.-), encoded by ATws_4_1G50340 or ATws_4_3G35650.
- [FA0705] CoA 18:2(9Z,12Z) [Linoleoyl-CoA] [chloroplastMembrane] + [GL0201] DG(18:1(9Z)_18:2(9Z,12Z)) [chloroplastMembrane] => CoA [chloroplast] + [GL0301] TG(18:1(9Z)_18:2(9Z,12Z)_18:2(9Z,12Z)) [plastoglobuli]. phytyl ester synthase (EC 2.3.1.-), encoded by ATws_4_1G50340 or ATws_4_3G35650.
- [FA0705] CoA 18:2(9Z,12Z) [Linoleoyl-CoA] [chloroplastMembrane] + [GL0201] DG(18:2(9Z,12Z)/18:2(9Z,12Z)) [chloroplastMembrane] => CoA [chloroplast] + [GL0301] TG(18:2(9Z,12Z)/18:2(9Z,12Z)/18:2(9Z,12Z)) [plastoglobuli]. phytyl ester synthase (EC 2.3.1.-), encoded by ATws_4_1G50340 or ATws_4_3G35650.
- [FA0705] CoA 18:2(9Z,12Z) [Linoleoyl-CoA] [chloroplastMembrane] + [GL0201] DG(18:2(9Z,12Z)_18:3(9Z,12Z,15Z)) [chloroplastMembrane] => CoA [chloroplast] + [GL0301] TG(18:2(9Z,12Z)_18:2(9Z,12Z)_18:3(9Z,12Z,15Z)) [plastoglobuli]. phytyl ester synthase (EC 2.3.1.-), encoded by ATws_4_1G50340 or ATws_4_3G35650.
- [FA0705] CoA 18:3(9Z,12Z,15Z) [Linolenoyl-CoA] [chloroplastMembrane] + [GL0201] DG(16:0/16:0) [chloroplastMembrane] => CoA [chloroplast] + [GL0301] TG(16:0_16:0_18:3(9Z,12Z,15Z)) [plastoglobuli]. phytyl ester synthase (EC 2.3.1.-), encoded by ATws_4_1G50340 or ATws_4_3G35650.
- [FA0705] CoA 18:3(9Z,12Z,15Z) [Linolenoyl-CoA] [chloroplastMembrane] + [GL0201] DG(16:1(7Z)_16:0) [chloroplastMembrane] => CoA [chloroplast] + [GL0301] TG(16:0_16:1(7Z)_18:3(9Z,12Z,15Z)) [plastoglobuli]. phytyl ester synthase (EC 2.3.1.-), encoded by ATws_4_1G50340 or ATws_4_3G35650.
- [FA0705] CoA 18:3(9Z,12Z,15Z) [Linolenoyl-CoA] [chloroplastMembrane] + [GL0201] DG(16:1(7Z)/16:1(7Z)) [chloroplastMembrane] => CoA [chloroplast] + [GL0301] TG(16:1(7Z)/16:1(7Z)/18:3(9Z,12Z,15Z)) [plastoglobuli]. phytyl ester synthase (EC 2.3.1.-), encoded by ATws_4_1G50340 or ATws_4_3G35650.
- [FA0705] CoA 18:3(9Z,12Z,15Z) [Linolenoyl-CoA] [chloroplastMembrane] + [GL0201] DG(16:1(7Z)_16:2(7Z,10Z)) [chloroplastMembrane] => CoA [chloroplast] + [GL0301] TG(16:1(7Z)_16:2(7Z,10Z)_18:3(9Z,12Z,15Z)) [plastoglobuli]. phytyl ester synthase (EC 2.3.1.-), encoded by ATws_4_1G50340 or ATws_4_3G35650.
- [FA0705] CoA 18:3(9Z,12Z,15Z) [Linolenoyl-CoA] [chloroplastMembrane] + [GL0201] DG(16:2(7Z,10Z)/16:2(7Z,10Z)) [chloroplastMembrane] => CoA [chloroplast] + [GL0301] TG(16:2(7Z,10Z)_16:2(7Z,10Z)_18:3(9Z,12Z,15Z)) [plastoglobuli]. phytyl ester synthase (EC 2.3.1.-), encoded by ATws_4_1G50340 or ATws_4_3G35650.
- [FA0705] CoA 18:3(9Z,12Z,15Z) [Linolenoyl-CoA] [chloroplastMembrane] + [GL0201] DG(16:2(7Z,10Z)/16:3(7Z,10Z,13Z)) [chloroplastMembrane] => CoA [chloroplast] + [GL0301] TG(16:2(7Z,10Z)_16:3(7Z,10Z,13Z)_18:3(9Z,12Z,15Z)) [plastoglobuli]. phytyl ester synthase (EC 2.3.1.-), encoded by ATws_4_1G50340 or ATws_4_3G35650.
- [FA0706] 16:0-acp [Hexadecanoyl-[acyl-carrier-protein]] [chloroplast] + [GL0201] DG(18:3(9Z,12Z,15Z)/16:2(7Z,10Z)), prokaryotic [chloroplastMembrane] => holo-[acyl-carrier-protein] [chloroplast] + [GL0301] TG(16:0_16:2(7Z,10Z)_18:3(9Z,12Z,15Z)) [plastoglobuli]. phytyl ester synthase (EC 2.3.1.-), encoded by ATws_4_1G50340 or ATws_4_3G35650.
- [FA0705] CoA 18:3(9Z,12Z,15Z) [Linolenoyl-CoA] [chloroplastMembrane] + [GL0201] DG(18:1(9Z)/16:0), prokaryotic [chloroplastMembrane] => CoA [chloroplast] + [GL0301] TG(16:0_18:1(9Z)_18:3(9Z,12Z,15Z)) [plastoglobuli]. phytyl ester synthase (EC 2.3.1.-), encoded by ATws_4_1G50340 or ATws_4_3G35650.
- [FA0705] CoA 18:3(9Z,12Z,15Z) [Linolenoyl-CoA] [chloroplastMembrane] + [GL0201] DG(18:1(9Z)/16:1(7Z)), prokaryotic [chloroplastMembrane] => CoA [chloroplast] + [GL0301] TG(18:1(9Z)/16:1(7Z)/18:3(9Z,12Z,15Z)) [plastoglobuli]. phytyl ester synthase (EC 2.3.1.-), encoded by ATws_4_1G50340 or ATws_4_3G35650.
- [FA0705] CoA 18:3(9Z,12Z,15Z) [Linolenoyl-CoA] [chloroplastMembrane] + [GL0201] DG(16:0/18:3(9Z,12Z,15Z)), eukaryotic [chloroplastMembrane] => CoA [chloroplast] + [GL0301] TG(16:0_18:3(9Z,12Z,15Z)_18:3(9Z,12Z,15Z)) [plastoglobuli]. phytyl ester synthase (EC 2.3.1.-), encoded by ATws_4_1G50340 or ATws_4_3G35650.
- [FA0705] CoA 18:3(9Z,12Z,15Z) [Linolenoyl-CoA] [chloroplastMembrane] + [GL0201] DG(18:1(9Z)/16:2(7Z,10Z)), prokaryotic [chloroplastMembrane] => CoA [chloroplast] + [GL0301] TG(16:2(7Z,10Z)_18:1(9Z)_18:3(9Z,12Z,15Z)) [plastoglobuli]. phytyl ester synthase (EC 2.3.1.-), encoded by ATws_4_1G50340 or ATws_4_3G35650.
- [FA0705] CoA 18:3(9Z,12Z,15Z) [Linolenoyl-CoA] [chloroplastMembrane] + [GL0201] DG(18:2(9Z,12Z)/16:1(7Z)), prokaryotic [chloroplastMembrane] => CoA [chloroplast] + [GL0301] TG(16:1(7Z)_18:2(9Z,12Z)_18:3(9Z,12Z,15Z)) [plastoglobuli]. phytyl ester synthase (EC 2.3.1.-), encoded by ATws_4_1G50340 or ATws_4_3G35650.
- [FA0705] CoA 18:3(9Z,12Z,15Z) [Linolenoyl-CoA] [chloroplastMembrane] + [GL0201] DG(18:2(9Z,12Z)/16:2(7Z,10Z)), prokaryotic [chloroplastMembrane] => CoA [chloroplast] + [GL0301] TG(16:2(7Z,10Z)_18:2(9Z,12Z)_18:3(9Z,12Z,15Z)) [plastoglobuli]. phytyl ester synthase (EC 2.3.1.-), encoded by ATws_4_1G50340 or ATws_4_3G35650.
- [FA0705] CoA 18:3(9Z,12Z,15Z) [Linolenoyl-CoA] [chloroplastMembrane] + [GL0201] DG(18:2(9Z,12Z)/16:3(7Z,10Z,13Z)), prokaryotic [chloroplastMembrane] => CoA [chloroplast] + [GL0301] TG(16:3(7Z,10Z,13Z)_18:2(9Z,12Z)_18:3(9Z,12Z,15Z)) [plastoglobuli]. phytyl ester synthase (EC 2.3.1.-), encoded by ATws_4_1G50340 or ATws_4_3G35650.
- [FA0705] CoA 18:3(9Z,12Z,15Z) [Linolenoyl-CoA] [chloroplastMembrane] + [GL0201] DG(18:3(9Z,12Z,15Z)/16:2(7Z,10Z)), prokaryotic [chloroplastMembrane] => CoA [chloroplast] + [GL0301] TG(16:2(7Z,10Z)_18:3(9Z,12Z,15Z)_18:3(9Z,12Z,15Z)) [plastoglobuli]. phytyl ester synthase (EC 2.3.1.-), encoded by ATws_4_1G50340 or ATws_4_3G35650.
- [FA0705] CoA 18:3(9Z,12Z,15Z) [Linolenoyl-CoA] [chloroplastMembrane] + [GL0201] DG(18:3(9Z,12Z,15Z)/16:3(7Z,10Z,13Z)), prokaryotic [chloroplastMembrane] => CoA [chloroplast] + [GL0301] TG(16:3(7Z,10Z,13Z)_18:3(9Z,12Z,15Z)_18:3(9Z,12Z,15Z)) [plastoglobuli]. phytyl ester synthase (EC 2.3.1.-), encoded by ATws_4_1G50340 or ATws_4_3G35650.
- [FA0705] CoA 18:3(9Z,12Z,15Z) [Linolenoyl-CoA] [chloroplastMembrane] + [GL0201] DG(18:1(9Z)_18:2(9Z,12Z)) [chloroplastMembrane] => CoA [chloroplast] + [GL0301] TG(18:1(9Z)_18:2(9Z,12Z)_18:3(9Z,12Z,15Z)) [plastoglobuli]. phytyl ester synthase (EC 2.3.1.-), encoded by ATws_4_1G50340 or ATws_4_3G35650.
- [FA0706] 16:0-acp [Hexadecanoyl-[acyl-carrier-protein]] [chloroplast] + [GL0201] DG(18:3(9Z,12Z,15Z)/16:3(7Z,10Z,13Z)), prokaryotic [chloroplastMembrane] => holo-[acyl-carrier-protein] [chloroplast] + [GL0301] TG(16:0_16:3(7Z,10Z,13Z)_18:3(9Z,12Z,15Z)) [plastoglobuli]. phytyl ester synthase (EC 2.3.1.-), encoded by ATws_4_1G50340 or ATws_4_3G35650.
- [FA0705] CoA 18:3(9Z,12Z,15Z) [Linolenoyl-CoA] [chloroplastMembrane] + [GL0201] DG(18:2(9Z,12Z)/18:2(9Z,12Z)) [chloroplastMembrane] => CoA [chloroplast] + [GL0301] TG(18:2(9Z,12Z)_18:2(9Z,12Z)_18:3(9Z,12Z,15Z)) [plastoglobuli]. phytyl ester synthase (EC 2.3.1.-), encoded by ATws_4_1G50340 or ATws_4_3G35650.
- [FA0705] CoA 18:3(9Z,12Z,15Z) [Linolenoyl-CoA] [chloroplastMembrane] + [GL0201] DG(18:2(9Z,12Z)_18:3(9Z,12Z,15Z)) [chloroplastMembrane] => CoA [chloroplast] + [GL0301] TG(18:2(9Z,12Z)_18:3(9Z,12Z,15Z)_18:3(9Z,12Z,15Z)) [plastoglobuli]. phytyl ester synthase (EC 2.3.1.-), encoded by ATws_4_1G50340 or ATws_4_3G35650.
- [FA0706] 16:0-acp [Hexadecanoyl-[acyl-carrier-protein]] [chloroplast] + [GL0201] DG(18:1(9Z)_18:2(9Z,12Z)) [chloroplastMembrane] => holo-[acyl-carrier-protein] [chloroplast] + [GL0301] TG(16:0_18:1(9Z)_18:2(9Z,12Z)) [plastoglobuli]. phytyl ester synthase (EC 2.3.1.-), encoded by ATws_4_1G50340 or ATws_4_3G35650.
- [FA0706] 16:0-acp [Hexadecanoyl-[acyl-carrier-protein]] [chloroplast] + [GL0201] DG(18:2(9Z,12Z)/18:2(9Z,12Z)) [chloroplastMembrane] => holo-[acyl-carrier-protein] [chloroplast] + [GL0301] TG(18:2(9Z,12Z)/18:2(9Z,12Z)/16:0) [plastoglobuli]. phytyl ester synthase (EC 2.3.1.-), encoded by ATws_4_1G50340 or ATws_4_3G35650.
- [FA0706] 16:0-acp [Hexadecanoyl-[acyl-carrier-protein]] [chloroplast] + [GL0201] DG(18:2(9Z,12Z)_18:3(9Z,12Z,15Z)) [chloroplastMembrane] => holo-[acyl-carrier-protein] [chloroplast] + [GL0301] TG(16:0_18:2(9Z,12Z)_18:3(9Z,12Z,15Z)) [plastoglobuli]. phytyl ester synthase (EC 2.3.1.-), encoded by ATws_4_1G50340 or ATws_4_3G35650.
- [FA0706] 16:0-acp [Hexadecanoyl-[acyl-carrier-protein]] [chloroplast] + [GL0201] DG(16:1(7Z)_16:0) [chloroplastMembrane] => holo-[acyl-carrier-protein] [chloroplast] + [GL0301] TG(16:0_16:0_16:1(7Z)) [plastoglobuli]. phytyl ester synthase (EC 2.3.1.-), encoded by ATws_4_1G50340 or ATws_4_3G35650.
- [FA0705] CoA 16:1(7Z) [cis-hexadec-7-enoyl-CoA] [chloroplastMembrane] + [GL0201] DG(16:0/16:0) [chloroplastMembrane] => CoA [chloroplast] + [GL0301] TG(16:0_16:0_16:1(7Z)) [plastoglobuli]. phytyl ester synthase (EC 2.3.1.-), encoded by ATws_4_1G50340 or ATws_4_3G35650.
- [FA0705] CoA 16:1(7Z) [cis-hexadec-7-enoyl-CoA] [chloroplastMembrane] + [GL0201] DG(16:1(7Z)_16:0) [chloroplastMembrane] => CoA [chloroplast] + [GL0301] TG(16:0_16:1(7Z)_16:1(7Z)) [plastoglobuli]. phytyl ester synthase (EC 2.3.1.-), encoded by ATws_4_1G50340 or ATws_4_3G35650.
- [FA0705] CoA 16:1(7Z) [cis-hexadec-7-enoyl-CoA] [chloroplastMembrane] + [GL0201] DG(16:1(7Z)/16:1(7Z)) [chloroplastMembrane] => CoA [chloroplast] + [GL0301] TG(16:1(7Z)/16:1(7Z)/16:1(7Z)) [plastoglobuli]. phytyl ester synthase (EC 2.3.1.-), encoded by ATws_4_1G50340 or ATws_4_3G35650.
- [FA0705] CoA 16:1(7Z) [cis-hexadec-7-enoyl-CoA] [chloroplastMembrane] + [GL0201] DG(16:1(7Z)_16:2(7Z,10Z)) [chloroplastMembrane] => CoA [chloroplast] + [GL0301] TG(16:1(7Z)_16:1(7Z)_16:2(7Z,10Z)) [plastoglobuli]. phytyl ester synthase (EC 2.3.1.-), encoded by ATws_4_1G50340 or ATws_4_3G35650.
- [FA0705] CoA 16:1(7Z) [cis-hexadec-7-enoyl-CoA] [chloroplastMembrane] + [GL0201] DG(16:2(7Z,10Z)/16:2(7Z,10Z)) [chloroplastMembrane] => CoA [chloroplast] + [GL0301] TG(16:1(7Z)_16:2(7Z,10Z)_16:2(7Z,10Z)) [plastoglobuli]. phytyl ester synthase (EC 2.3.1.-), encoded by ATws_4_1G50340 or ATws_4_3G35650.
- [FA0705] CoA 16:1(7Z) [cis-hexadec-7-enoyl-CoA] [chloroplastMembrane] + [GL0201] DG(16:2(7Z,10Z)/16:3(7Z,10Z,13Z)) [chloroplastMembrane] => CoA [chloroplast] + [GL0301] TG(16:1(7Z)_16:2(7Z,10Z)_16:3(7Z,10Z,13Z)) [plastoglobuli]. phytyl ester synthase (EC 2.3.1.-), encoded by ATws_4_1G50340 or ATws_4_3G35650.
- [FA0705] CoA 16:1(7Z) [cis-hexadec-7-enoyl-CoA] [chloroplastMembrane] + [GL0201] DG(18:1(9Z)/16:0), prokaryotic [chloroplastMembrane] => CoA [chloroplast] + [GL0301] TG(16:0_16:1(7Z)_18:1(9Z)) [plastoglobuli]. phytyl ester synthase (EC 2.3.1.-), encoded by ATws_4_1G50340 or ATws_4_3G35650.
- [FA0705] CoA 16:1(7Z) [cis-hexadec-7-enoyl-CoA] [chloroplastMembrane] + [GL0201] DG(18:1(9Z)/16:1(7Z)), prokaryotic [chloroplastMembrane] => CoA [chloroplast] + [GL0301] TG(16:1(7Z)_16:1(7Z)_18:1(9Z)) [plastoglobuli]. phytyl ester synthase (EC 2.3.1.-), encoded by ATws_4_1G50340 or ATws_4_3G35650.
- [FA0705] CoA 16:1(7Z) [cis-hexadec-7-enoyl-CoA] [chloroplastMembrane] + [GL0201] DG(16:0/18:3(9Z,12Z,15Z)), eukaryotic [chloroplastMembrane] => CoA [chloroplast] + [GL0301] TG(16:0_16:1(7Z)_18:3(9Z,12Z,15Z)) [plastoglobuli]. phytyl ester synthase (EC 2.3.1.-), encoded by ATws_4_1G50340 or ATws_4_3G35650.
- [FA0705] CoA 16:1(7Z) [cis-hexadec-7-enoyl-CoA] [chloroplastMembrane] + [GL0201] DG(18:1(9Z)/16:2(7Z,10Z)), prokaryotic [chloroplastMembrane] => CoA [chloroplast] + [GL0301] TG(16:1(7Z)_16:2(7Z,10Z)_18:1(9Z)) [plastoglobuli]. phytyl ester synthase (EC 2.3.1.-), encoded by ATws_4_1G50340 or ATws_4_3G35650.
- [FA0706] 16:0-acp [Hexadecanoyl-[acyl-carrier-protein]] [chloroplast] + [GL0201] DG(16:1(7Z)/16:1(7Z)) [chloroplastMembrane] => holo-[acyl-carrier-protein] [chloroplast] + [GL0301] TG(16:0_16:1(7Z)_16:1(7Z)) [plastoglobuli]. phytyl ester synthase (EC 2.3.1.-), encoded by ATws_4_1G50340 or ATws_4_3G35650.
- [FA0705] CoA 16:1(7Z) [cis-hexadec-7-enoyl-CoA] [chloroplastMembrane] + [GL0201] DG(18:2(9Z,12Z)/16:1(7Z)), prokaryotic [chloroplastMembrane] => CoA [chloroplast] + [GL0301] TG(16:1(7Z)_16:1(7Z)_18:2(9Z,12Z)) [plastoglobuli]. phytyl ester synthase (EC 2.3.1.-), encoded by ATws_4_1G50340 or ATws_4_3G35650.
- [FA0705] CoA 16:1(7Z) [cis-hexadec-7-enoyl-CoA] [chloroplastMembrane] + [GL0201] DG(18:2(9Z,12Z)/16:2(7Z,10Z)), prokaryotic [chloroplastMembrane] => CoA [chloroplast] + [GL0301] TG(16:1(7Z)_16:2(7Z,10Z)_18:2(9Z,12Z)) [plastoglobuli]. phytyl ester synthase (EC 2.3.1.-), encoded by ATws_4_1G50340 or ATws_4_3G35650.
- [FA0705] CoA 16:1(7Z) [cis-hexadec-7-enoyl-CoA] [chloroplastMembrane] + [GL0201] DG(18:2(9Z,12Z)/16:3(7Z,10Z,13Z)), prokaryotic [chloroplastMembrane] => CoA [chloroplast] + [GL0301] TG(16:1(7Z)_16:3(7Z,10Z,13Z)_18:2(9Z,12Z)) [plastoglobuli]. phytyl ester synthase (EC 2.3.1.-), encoded by ATws_4_1G50340 or ATws_4_3G35650.
- [FA0705] CoA 16:1(7Z) [cis-hexadec-7-enoyl-CoA] [chloroplastMembrane] + [GL0201] DG(18:3(9Z,12Z,15Z)/16:2(7Z,10Z)), prokaryotic [chloroplastMembrane] => CoA [chloroplast] + [GL0301] TG(16:1(7Z)_16:2(7Z,10Z)_18:3(9Z,12Z,15Z)) [plastoglobuli]. phytyl ester synthase (EC 2.3.1.-), encoded by ATws_4_1G50340 or ATws_4_3G35650.
- [FA0705] CoA 16:1(7Z) [cis-hexadec-7-enoyl-CoA] [chloroplastMembrane] + [GL0201] DG(18:3(9Z,12Z,15Z)/16:3(7Z,10Z,13Z)), prokaryotic [chloroplastMembrane] => CoA [chloroplast] + [GL0301] TG(18:3(9Z,12Z,15Z)/16:3(7Z,10Z,13Z)/16:1(7Z)) [plastoglobuli]. phytyl ester synthase (EC 2.3.1.-), encoded by ATws_4_1G50340 or ATws_4_3G35650.
- [FA0705] CoA 16:1(7Z) [cis-hexadec-7-enoyl-CoA] [chloroplastMembrane] + [GL0201] DG(18:1(9Z)_18:2(9Z,12Z)) [chloroplastMembrane] => CoA [chloroplast] + [GL0301] TG(16:1(7Z)_18:1(9Z)_18:2(9Z,12Z)) [plastoglobuli]. phytyl ester synthase (EC 2.3.1.-), encoded by ATws_4_1G50340 or ATws_4_3G35650.

Subsystem: lipid remodeling, cold stress